methyl-coenzyme M oxidation to CO2 in an organism or community that the file does not name
Subsystem of bin13.mdl (vicru93/Community-scale-metabolic-modelling-in-AD), a genome-scale metabolic model of an organism or community that the file does not name. It holds 3 reactions and 6 genes.
The model file names no subsystems; reactions are grouped by the subsystem or pathway that their identifiers have in BiGG, VMH, KEGG or MetaCyc, so a group may be only a fragment of its pathway.

- 5-formyl-H4SPT + Methanofurans → H+ + tetrahydrosarcinapterin + Formyl-methanofurans in the cytosol. FTRMBARK-RXN (EC 2.3.1.-), encoded by bin13.fa_assembly.RAST.CDS.1324 and bin13.fa_assembly.RAST.CDS.1324_mRNA. MetaNetX MNXR140058.
- H+ + 1-[4-({(1R)-1-[(6S,7S)-2-amino-5,7-dimethyl-4-oxo-3,4,5,6,7,8-hexahydropteridin-6-yl]ethyl}amino)phenyl]-5-O-[5-O-({[(2S)-4-carboxylato-1-{[(1S)-1,3-dicarboxylatopropyl]amino}-1-oxobutan-2-yl]oxy}phosphinato)-alpha-DD-ribofuranosyl]-1-deoxy-D-ribitol + Oxidized-Factor-F420 ⇌ 5,10-Methylene-H4SPT + Reduced-Factor-F420 in the cytosol. MERMBARK-RXN (EC 1.5.98.-, 1.5.99.-), encoded by bin13.fa_assembly.RAST.CDS.2887_mRNA and bin13.fa_assembly.RAST.CDS.2887. MetaNetX MNXR140115.
- 2 H+ + 5,10-Methylene-H4SPT + Oxidized-Factor-F420 ⇌ methenyl-tetrahydrosarcinapterin + Reduced-Factor-F420 in the cytosol. MTDMBARK-RXN (EC 1.5.99.-), encoded by bin13.fa_assembly.RAST.CDS.1410 and bin13.fa_assembly.RAST.CDS.1410_mRNA. MetaNetX MNXR140121.

Genes: bin13.fa_assembly.RAST.CDS.1324, bin13.fa_assembly.RAST.CDS.1324_mRNA, bin13.fa_assembly.RAST.CDS.1410, bin13.fa_assembly.RAST.CDS.1410_mRNA, bin13.fa_assembly.RAST.CDS.2887_mRNA, bin13.fa_assembly.RAST.CDS.2887